Homo sapiens (matthiaskoenig/cy3sbml): Nucleotides
Organism: Homo sapiens
38 reactions and 62 genes.

reaction | equation | compartment | EC | gene rule | PMID
UMPK4: UMP kinase (GTP) | GTP + UMP <-> GDP + UDP | cytosol | - | CMPK1 | -
UMPK: UMP kinase | ATP + UMP <-> ADP + UDP | cytosol | 2.7.4.14, 2.7.4.22, 2.7.4.4 | CMPK1 | -
SADT: Sulfate adenylyltransferase | ATP + H+ + Sulfate -> Adenosine 5'-phosphosulfate + Diphosphate | cytosol | 2.7.7.4 | PAPSS2 or PAPSS1 | -
ADSK: Adenylyl-sulfate kinase | Adenosine 5'-phosphosulfate + ATP -> ADP + H+ + 3'-Phosphoadenylyl sulfate | cytosol | 2.7.1.25 | PAPSS2 or PAPSS1 | -
PUNP1: Purine-nucleoside phosphorylase (Adenosine) | Adenosine + Phosphate <-> Adenine + Alpha-D-Ribose 1-phosphate | cytosol | 2.4.2.1 | PNP | -
PUNP7: Purine-nucleoside phosphorylase (Xanthosine) | Phosphate + Xanthosine <-> Alpha-D-Ribose 1-phosphate + Xanthine | cytosol | 2.4.2.-, 2.4.2.1 | PNP | -
NTD7e: 5'-nucleotidase (AMP), extracellular | AMP + H2O -> Adenosine + Phosphate | extracellular space | 3.1.3.5 | NT5E | -
ADAe: Adenosine deaminase, extracellular | Adenosine + H2O + H+ -> Inosine + Ammonium | extracellular space | 3.5.4.4 | ADA | -
NDPK2: Nucleoside-diphosphate kinase (ATP:UDP) | ATP + UDP <-> ADP + UTP | cytosol | 2.7.4.6 | NME6 or (NME2 and NME1) or NME3 or NME7 | -
UMPK3: UMP kinase (UTP) | UMP + UTP <-> 2 UDP | cytosol | - | CMPK1 | -
CYTK7: Cytidylate kinase (CMP,UTP) | CMP + UTP <-> CDP + UDP | cytosol | - | CMPK1 | -
UMPK2: UMP kinase (CTP) | CTP + UMP <-> CDP + UDP | cytosol | - | CMPK1 | -
NDPK3: Nucleoside-diphosphate kinase (ATP:CDP) | ATP + CDP <-> ADP + CTP | cytosol | 2.7.4.6 | NME6 or (NME2 and NME1) or NME3 or NME7 | -
CPK1: Adenylate kinase | CMP + CTP <-> 2 CDP | cytosol | - | CMPK1 | -
CYTK1: Cytidylate kinase (CMP) | ATP + CMP <-> ADP + CDP | cytosol | 2.7.4.14, 2.7.4.25 | CMPK1 | -
NDPK1m: Nucleoside-diphosphate kinase (ATP:GDP), mitochondrial | ATP + GDP <-> ADP + GTP | mitochondria | 2.7.4.6 | NME4 | -
NDPK1: Nucleoside-diphosphate kinase (ATP:GDP) | ATP + GDP <-> ADP + GTP | cytosol | 2.7.4.6 | NME6 or (NME2 and NME1) or NME3 or NME7 | -
NDP3ex: Nucleoside-diphosphatase (GDP), extracellular | GDP + H2O -> GMP + H+ + Phosphate | extracellular space | 3.6.1.42, 3.6.1.5, 3.6.1.6 | CANT1 | -
NTD9e: 5'-nucleotidase (GMP), extracellular | GMP + H2O -> Guanosine + Phosphate | extracellular space | 3.1.3.5 | NT5E | -
DADA: Deoxyadenosine deaminase | Deoxyadenosine + H2O + H+ -> Deoxyinosine + Ammonium | cytosol | 3.5.4.4 | ADA | -
BPNT: 3',5'-bisphosphate nucleotidase | H2O + Adenosine 3',5'-bisphosphate -> AMP + Phosphate | cytosol | 3.1.3.7, 3.1.3.97 | BPNT1 | -
ATPH2e: ATP diphosphohydrolase | ADP + H2O -> AMP + H+ + Phosphate | extracellular space | 3.1.3, 3.1.3.2, 3.6.1.15 | ENTPD3 or ENTPD2 or ENTPD1 or ENTPD6 or ENTPD5 | -
AMPDA: Adenosine monophosphate deaminase | AMP + H2O + H+ -> IMP + Ammonium | cytosol | 3.5.4.17, 3.5.4.6 | AMPD2 | -
ADSS: Adenylosuccinate synthase | L-Aspartate + GTP + IMP -> N6-(1,2-Dicarboxyethyl)-AMP + GDP + 2 H+ + Phosphate | cytosol | 6.3.4.4 | ADSS1 | -
ADSL1r: Adenylsuccinate lyase | N6-(1,2-Dicarboxyethyl)-AMP -> AMP + Fumarate | cytosol | 4.3.2.2 | ADSL | -
IMPD: IMP dehydrogenase | H2O + IMP + Nicotinamide adenine dinucleotide -> H+ + Nicotinamide adenine dinucleotide - reduced + Xanthosine 5'-phosphate | cytosol | 1.1.1.205 | IMPDH1 or IMPDH2 | -
NTD10: 5'-nucleotidase (XMP) | H2O + Xanthosine 5'-phosphate -> Phosphate + Xanthosine | cytosol | 3.1.3.5 | NT5C2 | -
ADPRDP: ADPribose diphosphatase | ADPribose + H2O -> AMP + 2 H+ + Alpha-D-Ribose 5-phosphate | cytosol | 3.6.1.13 | NUDT5 | -
ADNK1: Adenosine kinase | Adenosine + ATP -> ADP + AMP + H+ | cytosol | 2.7.1.20, 2.7.1.74 | ADK | -
ADNCYC: Adenylate cyclase | ATP -> CAMP + Diphosphate | cytosol | 4.6.1.1 | ADCY3 or ADCY6 or ADCY5 | -
PDE1: 3',5'-cyclic-nucleotide phosphodiesterase | CAMP + H2O -> AMP + H+ | cytosol | 3.1.4.17, 3.1.4.53 | PDE4D or PDE3A | -
ADK3m: Adentylate kinase  GTP | AMP + GTP <-> ADP + GDP | mitochondria | 2.7.4.10, 2.7.4.4 | AK3 | -
ADK1m: Adenylate kinase  mitochondrial | AMP + ATP <-> 2 ADP | mitochondria | 2.7.4.3 | AK2 | -
ADK1: Adenylate kinase | AMP + ATP <-> 2 ADP | cytosol | 2.7.4.3 | AK1 | -
GUACYC: Guanylate cyclase | GTP -> 3',5'-Cyclic GMP + Diphosphate | cytosol | 4.6.1.1, 4.6.1.2 | NPR2 or GUCY2F or (GUCY1A1 and GUCY1B1) or (GUCY1A1 and GUCY1B2) or (GUCY1A2 and GUCY1B1) or (GUCY1A2 and GUCY1B2) or GUCY2C or NPR1 or GUCY2D | -
PDE4: 3',5'-cyclic-nucleotide phosphodiesterase | 3',5'-Cyclic GMP + H2O -> GMP + H+ | cytosol | 3.1.4.17, 3.1.4.35 | PDE11A or PDE6C or PDE3A or PDE1C or PDE5A or PDE1B or (PDE6B and PDE6A and PDE6H) or (PDE6B and PDE6C and PDE6A and PDE6D and PDE6G) or PDE9A or PDE6G or PDE1A or PDE2A or PDE3B or PDE6D or PDE10A | -
GMPR: GMP reductase | GMP + 2 H+ + Nicotinamide adenine dinucleotide phosphate - reduced -> IMP + Nicotinamide adenine dinucleotide phosphate + Ammonium | cytosol | 1.7.1.7 | GMPR2 or GMPR | -
GK1: Guanylate kinase (GMP:ATP) | ATP + GMP <-> ADP + GDP | cytosol | 2.7.4.8 | GUK1 | -